# Triacylglycerol metabolism TG(10:0/18:1(9Z)/18:1(9Z)) (PW007731)

Organism: Saccharomyces cerevisiae S288C
Source: YMDB

## Proteins
Diacylglycerol O-acyltransferase 1 (DGA1, YOR245C, Q08650); Probable 1-acyl-sn-glycerol-3-phosphate acyltransferase (SLC1, YDL052C, P33333); Glycerol-3-phosphate O-acyltransferase 1 (GPT1, YBL011W, P32784); Glycerol-3-phosphate O-acyltransferase 2 (GPT2, YKR067W, P36148); Lysophospholipid acyltransferase (ALE1, YOR175C, Q08548); CTP-dependent diacylglycerol kinase 1 (DGK1, YOR311C, Q12382); Sterol esterase TGL1 (TGL1, YKL140W, P34163); Lipase 2 (TGL2, YDR058C, P54857); Lipase 3 (TGL3, YMR313C, P40308); Lipase 5 (TGL5, YOR081C, Q12043); Lipase 4 (TGL4, YKR089C, P36165); Monoglyceride lipase (YJU3, YKL094W, P28321); Phosphatidic acid phosphohydrolase 1 (PAH1, YMR165C, P32567); Lysophosphatidic acid:oleoyl-CoA acyltransferase 1 (LOA1, YPR139C, Q06508)

## Metabolites
Coenzyme A; CDP; Palmitic acid; Glycerol 3-phosphate; Cytidine triphosphate; Glycerol; cerotic acid; hydron; water; phosphate; PA(16:0/16:1(9Z)); DG(10:0/18:1(9Z)/0:0); LPA(10:0/0:0); PA(10:0/18:1(9Z)); TG(10:0/18:1(9Z)/18:1(9Z)); MG(18:1(9Z)/0:0/0:0)

## Reactions of these enzymes among the pathway's metabolites
1. DG(10:0/18:1(9Z)/0:0) + Cytidine triphosphate => PA(10:0/18:1(9Z)) + Hydrogen Ion + CDP; enzyme: CTP-dependent diacylglycerol kinase 1 (DGK1)
2. PA(10:0/18:1(9Z)) + Water => DG(10:0/18:1(9Z)/0:0) + Phosphate; enzyme: Phosphatidic acid phosphohydrolase 1 (PAH1)
3. DG(10:0/18:1(9Z)/0:0) + water => hydron + Palmitic acid + MG(18:1(9Z)/0:0/0:0); enzyme: Lipase 3 (TGL3)
4. MG(18:1(9Z)/0:0/0:0) + water => Palmitic acid + hydron + Glycerol; enzyme: Monoglyceride lipase (YJU3)